One subsystem of Path2Models BMID000000142647, a genome-scale metabolic model of Synechocystis sp. PCC 6803 substr. PCC-P: 1 reaction and 2 genes.
The model assigns no subsystems; reactions are grouped by the KEGG pathway of their KEGG reaction, so a group may be only a fragment of its pathway. Arrows are two-way because the pipeline did not curate directions.

reaction | equation | compartment | EC | gene rule | PMID
L-tyrosine:2-oxoglutarate aminotransferase | 2-oxoglutarate + L-tyrosine zwitterion ⇌ 3-(4-hydroxyphenyl)pyruvate + L-glutamate | intracellular | 2.6.1.1, 2.6.1.5, 2.6.1.57, 2.6.1.9 | SYNPCCP_2295 or SYNPCCP_1284 | -

Genes: SYNPCCP_2295, SYNPCCP_1284

Subsystem: Novobiocin biosynthesis